AGORA2 Clostridium sp MSTE9: Nucleotide salvage pathway
Organism: Clostridium sp MSTE9
4 reactions and 3 genes.

reaction | equation | compartment | EC | gene rule | PMID
ADPT: Adenine Phosphoribosyltransferase | Adenine + 5-Phospho-alpha-D-ribose 1-diphosphate -> AMP + Diphosphate | cytosol | 2.4.2.7, 2.4.2.8 | HMPREF1141_RS04895 | -
GUAPRT: Guanine Phosphoribosyltransferase | Guanine + 5-Phospho-alpha-D-ribose 1-diphosphate -> GMP + Diphosphate | cytosol | 2.4.2.22, 2.4.2.7, 2.4.2.8 | HMPREF1141_RS14110 | -
HXPRT: Hypoxanthine Phosphoribosyltransferase (Hypoxanthine) | Hypoxanthine + 5-Phospho-alpha-D-ribose 1-diphosphate -> IMP + Diphosphate | cytosol | 2.4.2.8 | HMPREF1141_RS14110 | -
UPPRT: uracil phosphoribosyltransferase | 5-Phospho-alpha-D-ribose 1-diphosphate + uracil -> Diphosphate + UMP | cytosol | 2.4.2.9 | unknown gene and HMPREF1141_RS09935 | -